# Degradation of aromatic compounds - Sedimentisphaera salicampi
KEGG pathway pbp01220
Organism: Sedimentisphaera salicampi (Prokaryotes > Bacteria > Planctomycetota > Sedimentisphaera)
Derived from the reference map by orthology, which does not show that the pathway is active here.
Class: Pathway map

Microorganisms are known to be capable of degrading diverse chemical substances including man-made chemicals in the environment that are mostly aromatic compounds. This diagram illustrates combination patterns of reaction modules for biodegradation of aromatic compounds, consisting of three main types of ring dihydroxylation modules, followed by meta- or ortho-cleavage modules, together with an optional preprocessing module for converting methyl group to carboxyl group on the aromatic ring.

## Reactions
- Acetaldehyde => Acetyl-CoA. Acetaldehyde + CoA + NAD+ <=> Acetyl-CoA + NADH + H+ (R00228, EC 1.2.1.10). Catalysed by acetaldehyde dehydrogenase / alcohol dehydrogenase: adhE (STSP1_00461).
- epsilon-Caprolactone => 6-Hydroxyhexanoic acid. epsilon-Caprolactone + H2O <=> 6-Hydroxyhexanoic acid (R03751, EC 3.1.1.17). Catalysed by gluconolactonase: bsaA (STSP1_01443).
- 1-Hydroxymethylnaphthalene => 1-Naphthaldehyde. 1-Hydroxymethylnaphthalene + NAD+ <=> 1-Naphthaldehyde + NADH + H+ (R06917, EC 1.1.1.1). Catalysed by acetaldehyde dehydrogenase / alcohol dehydrogenase: adhE.
- (2-Naphthyl)methanol => 2-Naphthaldehyde. (2-Naphthyl)methanol + NAD+ <=> 2-Naphthaldehyde + NADH + H+ (R06927, EC 1.1.1.1). Catalysed by acetaldehyde dehydrogenase / alcohol dehydrogenase: adhE.
